One subsystem of 59620.0 (lanl/friendlyNets), a genome-scale metabolic model of uncultured Clostridium sp.: 19 reactions and 39 genes.
The model file names no subsystems; reactions are grouped by the subsystem or pathway that their identifiers have in BiGG, VMH, KEGG or MetaCyc, so a group may be only a fragment of its pathway.

- Acetyl-CoA + L-Serine -> CoA + O-Acetyl-L-serine in the cytosol. acetyl-CoA:L-serine O-acetyltransferase (EC 2.3.1.30), encoded by SCJ37283.1 or SCJ00788.1 or SCK03948.1.
- H2S + O-Acetyl-L-serine -> Acetate + L-Cysteine in the cytosol. O3-acetyl-L-serine:hydrogen-sulfide 2-amino-2-carboxyethyltransferase (EC 2.5.1.47, 2.5.1.65), encoded by SCJ99565.1 or SCJ63846.1 or SCJ96711.1 or SCJ00754.1.
- L-Cysteine + O-Acetyl-L-homoserine <-> Acetate + H+ + Cystathionine in the cytosol. O-Acetyl-L-homoserine succinate-lyase (adding cysteine) (EC 2.5.1.48), encoded by SCJ87075.1.
- L-Cysteine + O-Acetyl-L-homoserine <-> (2R)-2-azaniumyl-4-{[(2R)-2-azaniumyl-2-carboxylatoethyl]sulfanyl}butanoate + Acetate + H+ in the cytosol. RXN-721, encoded by SCJ87075.1.
- L-Cysteine + O-Succinyl-L-homoserine <-> Succinate + H+ + (2R)-2-azaniumyl-4-{[(2R)-2-azaniumyl-2-carboxylatoethyl]sulfanyl}butanoate in the cytosol. O-Succinyl-L-homoserine succinate-lyase (adding cysteine) (EC 2.5.1.48, 4.2.99.9), encoded by SCJ79401.1 or SCJ94257.1 or SCJ87075.1.
- 2-Oxoglutarate + L-Cysteine <-> Mercaptopyruvate + L-Glutamate in the cytosol. L-Cysteine:2-oxoglutarate aminotransferase (EC 2.6.1.1, 2.6.1.3), encoded by SCK03042.1 or SCK03852.1 or SCJ99610.1 or SCJ77121.1 or SCJ40452.1 or SCI77737.1 or SCI76875.1 or SCI80795.1 or SCK03230.1 or SCK02601.1 or SCI79928.1 or SCI79477.1.
- Sulfite + Mercaptopyruvate -> Pyruvate + H2S2O3 in the cytosol. 3-Mercaptopyruvate:cyanide sulfurtransferase (EC 2.8.1.2), no gene assigned.
- O-Acetyl-L-homoserine + H2S2O3 + trdrd -> Acetate + H+ + Sulfite + Homocysteine + trdox in the cytosol. O-acetyl-L-homoserine acetate-lyase (L-homocysteine forming), encoded by SCJ79401.1 or SCJ94257.1.
- Homocysteine + 5-Methyltetrahydrofolate <-> L-Methionine + Tetrahydrofolate in the cytosol. 5-Methyltetrahydrofolate:L-homocysteine S-methyltransferase (EC 2.1.1.13), encoded by SCI73547.1 or SCK04507.1 or SCJ24659.1 or SCJ72895.1 or SCI73592.1.
- H2O + ATP + L-Methionine -> Phosphate + PPi + S-Adenosyl-L-methionine + H+ in the cytosol. ATP:L-methionine S-adenosyltransferase (EC 2.5.1.6), encoded by SCK02475.1 or SCJ68445.1 or SCJ90556.1.
- S-Adenosyl-L-methionine + H+ -> CO2 + S-Adenosylmethioninamine in the cytosol. S-adenosyl-L-methionine carboxy-lyase [(5-deoxy-5-adenosyl)(3-aminopropyl)methylsulfonium-forming] (EC 4.1.1.50), encoded by SCJ04257.1.
- S-Adenosylmethioninamine + Putrescine -> H+ + 5-Methylthioadenosine + Spermidine in the cytosol. S-Adenosylmethioninamine:putrescine 3-aminopropyltransferase (EC 2.5.1.16), encoded by SCJ04229.1 or SCK02773.1.
- 5-Methylthioadenosine + H2O <-> Adenine + 5-Methylthio-D-ribose in the cytosol. Methylthioadenosine methylthioribohydrolase (EC 3.2.2.16, 3.2.2.9), encoded by (SCK02171.1 or SCJ86378.1 or SCK02309.1) and (SCK02171.1 or SCJ86378.1 or SCK02309.1).
- H2O + S-Adenosyl-homocysteine <-> Adenine + S-Ribosylhomocysteine in the cytosol. S-Adenosyl-L-homocysteine homocysteinylribohydrolase (EC 3.2.2.9), encoded by SCK02171.1 or SCJ86378.1 or SCK02309.1.
- H2O + S-Adenosyl-homocysteine <-> Homocysteine + Adenosine in the cytosol. S-Adenosyl-L-homocysteine hydrolase (EC 3.3.1.1), encoded by SCJ93383.1 or SCK03313.1.
- H2S + O-Acetyl-L-homoserine -> Acetate + Homocysteine in the cytosol. O-acetyl-L-homoserine:hydrogen sulfide S-(3-amino-3-carboxypropyl)transferase (EC 2.5.1.49, 4.2.99.10), encoded by SCJ79401.1 or SCJ94257.1.
- Succinyl-CoA + L-Homoserine -> CoA + O-Succinyl-L-homoserine in the cytosol. Succinyl-CoA:L-homoserine O-succinyltransferase (EC 2.3.1.46), encoded by SCK03528.1.
- O-Succinyl-L-homoserine + H2S -> Succinate + Homocysteine in the cytosol. O4-succinyl-L-homoserine:hydrogen sulfide S-(3-amino-3-carboxypropyl)transferase (EC 2.5.1.-, 2.5.1.48), encoded by SCJ79401.1 or SCJ94257.1 or SCJ87075.1.
- H2O + O-Succinyl-L-homoserine -> NH3 + Succinate + H+ + 2-Oxobutyrate in the cytosol. O-Succinyl-L-homoserine succinate-lyase (deaminating; 2-oxobutanoate-forming) (EC 2.5.1.48, 4.3.1.-), encoded by SCJ87075.1.

Subsystem: Cysteine and methionine metabolism